Methane metabolism in Yarrowia lipolytica CLIB122
Subsystem of BOFsensitivity_Yl (jdtibochab/sensitivityAnalysis), a genome-scale metabolic model of Yarrowia lipolytica CLIB122. It holds 3 reactions and 12 genes.

1. formaldehyde dehydrogenase, EC 1.1.1.284, 1.2.1.1
   Nicotinamide adenine dinucleotide + Formaldehyde + Reduced glutathione => H+ + Nicotinamide adenine dinucleotide - reduced + S-Formylglutathione  (cytosol)
   Genes: YALI0F09603g

2. S-formylglutathione hydralase, EC 3.1.2.12
   H2O + S-Formylglutathione <=> H+ + Formate + Reduced glutathione  (cytosol)
   Genes: YALI0C20405g

3. formate dehydrogenase, EC 1.2.1.2
   Formate + Nicotinamide adenine dinucleotide => CO2 + Nicotinamide adenine dinucleotide - reduced  (cytosol)
   Genes: YALI0A12353g or YALI0B19976g or YALI0B22506g or YALI0C08074g or YALI0C14344g or YALI0E14256g or YALI0E15840g or YALI0F13937g or YALI0F15983g or YALI0F28765g